One subsystem of Listeria_monocytogenes_SLCC_2378 (opencobra/cobratoolbox), a genome-scale metabolic model of Listeria monocytogenes: 8 reactions and 7 genes.

reaction | equation | compartment | EC | gene rule | PMID
5aizc decarboxylase | proton + 5-amino-1-(5-phospho-D-ribosyl)imidazole-4-carboxylate => carbon dioxide + 5-amino-1-(5-phospho-D-ribosyl)imidazole | cytosol | - | 879088.6.peg.1798 or 879088.6.peg.1799 | -
5'-nucleotidase (IMP) | Water + IMP => hydrogenphosphate + Inosine | cytosol | 3.1.3.5, 3.1.3.99 | 879088.6.peg.149 | -
purine-nucleoside phosphorylase (Inosine) | hydrogenphosphate + Inosine <=> Hypoxanthine + alpha-D-Ribose 1-phosphate | cytosol | 2.4.2.1, 2.4.2.15 | 879088.6.peg.1881 or 879088.6.peg.1979 | -
purine-nucleoside phosphorylase (Deoxyinosine) | hydrogenphosphate + Deoxyinosine <=> Hypoxanthine + 2-Deoxy-D-ribose 1-phosphate | cytosol | 2.4.2.1, 2.4.2.4 | 879088.6.peg.1881 or 879088.6.peg.1979 | -
purine-nucleoside phosphorylase (Deoxyadenosine) | hydrogenphosphate + 2-deoxyadenosine <=> Adenine + 2-Deoxy-D-ribose 1-phosphate | cytosol | 2.4.2.1 | 879088.6.peg.1881 or 879088.6.peg.1979 | -
purine-nucleoside phosphorylase (Deoxyguanosine) | hydrogenphosphate + Deoxyguanosine <=> 2-Deoxy-D-ribose 1-phosphate + Guanine | cytosol | 2.4.2.1, 2.4.2.4 | 879088.6.peg.1881 or 879088.6.peg.1979 | -
purine-nucleoside phosphorylase (Guanosine) | hydrogenphosphate + Guanosine <=> Guanine + alpha-D-Ribose 1-phosphate | cytosol | 2.4.2.1, 2.4.2.15 | 879088.6.peg.1881 or 879088.6.peg.1979 | -
xanthine phosphoribosyltransferase | 5-Phospho-alpha-D-ribose 1-diphosphate + Xanthine => Diphosphate + Xanthosine 5'-phosphate | cytosol | 2.4.2.22, 2.4.2.8 | 879088.6.peg.234 or 879088.6.peg.1910 | -

Subsystem: Purine catabolism